iAM957_Single-cell_model (extrevaro/CYANICA): Valine, leucine and isoleucine biosynthesis
Organism: an organism or community that the file does not name
21 reactions and 15 genes.

1. citramalate dehydratase
   Citramalate ⇌ H2O + Citraconate  (cytosol)
   Genes: Av_3966 and Av_3967

2. 3-methylmalate hydratase
   H2O + Citraconate ⇌ D-erythro-3-Methylamlate  (cytosol)
   Genes: Av_3966 and Av_3967

3. erythro methyl malate dehydrogenase
   Nicotinamide adenine dinucleotide + D-erythro-3-Methylamlate → H+ + Nicotinamide adenine dinucleotide - reduced + CO2 + 2-Oxobutanoate  (cytosol)
   Genes: Av_2987

4. 2-aceto-2-hydroxybutanoate synthase
   H+ + Pyruvate + 2-Oxobutanoate → CO2 + (S)-2-Aceto-2-hydroxybutanoate  (cytosol)
   Genes: Av_2035 and Av_2757 and Av_3533

5. ketol-acid reductoisomerase (2-Aceto-2-hydroxybutanoate)
   H+ + Nicotinamide adenine dinucleotide phosphate - reduced + (S)-2-Aceto-2-hydroxybutanoate → Nicotinamide adenine dinucleotide phosphate + (R)-2,3-Dihydroxy-3-methylpentanoate  (cytosol)
   Genes: Av_0133

6. dihydroxy-acid dehydratase (2,3-dihydroxy-3-methylpentanoate)
   (R)-2,3-Dihydroxy-3-methylpentanoate → H2O + (S)-3-Methyl-2-oxopentanoate  (cytosol)
   Genes: Av_0023 or Av_B0062

7. isoleucine transaminase
   2-Oxoglutarate + L-Isoleucine ⇌ L-Glutamate + (S)-3-Methyl-2-oxopentanoate  (cytosol)

8. valine transaminase
   2-Oxoglutarate + L-Valine ⇌ L-Glutamate + 3-Methyl-2-oxobutanoate  (cytosol)

9. Valine-pyruvate aminotransferase
   L-Alanine + 3-Methyl-2-oxobutanoate ⇌ Pyruvate + L-Valine  (cytosol)
   Genes: Av_1090

10. acetolactate synthase
   H+ + 2 Pyruvate → CO2 + (S)-2-Acetolactate  (cytosol)
   Genes: Av_2035 and Av_2757 and Av_3533

11. acetohydroxy acid isomeroreductase
   H+ + Nicotinamide adenine dinucleotide phosphate - reduced + (S)-2-Acetolactate → Nicotinamide adenine dinucleotide phosphate + (R)-2,3-Dihydroxy-3-methylbutanoate  (cytosol)
   Genes: Av_0133

12. dihydroxy-acid dehydratase (2,3-dihydroxy-3-methylbutanoate)
   (R)-2,3-Dihydroxy-3-methylbutanoate → H2O + 3-Methyl-2-oxobutanoate  (cytosol)
   Genes: Av_0023 or Av_B0062

13. 2-isopropylmalate synthase
   H2O + Acetyl-CoA + 3-Methyl-2-oxobutanoate → H+ + Coenzyme A + 3-Carboxy-3-hydroxy-4-methylpentanoate  (cytosol)
   Genes: Av_2111 or Av_3216

14. 2-isopropylmalate hydratase
   H2O + 2-Isopropylmaleate ⇌ 3-Carboxy-3-hydroxy-4-methylpentanoate  (cytosol)
   Genes: Av_3966 and Av_3967

15. Valyl-tRNA synthetase
   ATP + L-Valine + tRNA(Val) → Diphosphate + AMP + L-Valyl-tRNA(Val)  (cytosol)
   Genes: Av_2982

16. leucine transaminase (irreversible)
   L-Glutamate + 4-Methyl-2-oxopentanoate → 2-Oxoglutarate + L-Leucine  (cytosol)

17. Leucyl-tRNA synthetase
   ATP + L-Leucine + tRNA(Leu) → Diphosphate + AMP + L-Leucyl-tRNA(Leu)  (cytosol)
   Genes: Av_4936

18. 3-isopropylmalate dehydratase
   3-Carboxy-2-hydroxy-4-methylpentanoate ⇌ H2O + 2-Isopropylmaleate  (cytosol)
   Genes: Av_3966 and Av_3967

19. 3-isopropylmalate dehydrogenase
   Nicotinamide adenine dinucleotide + 3-Carboxy-2-hydroxy-4-methylpentanoate → H+ + Nicotinamide adenine dinucleotide - reduced + 3-Carboxy-4-methyl-2-oxopentanoate  (cytosol)
   Genes: Av_2987

20. 2-Oxo-4-methyl-3-carboxypentanoate decarboxylation
   H+ + 3-Carboxy-4-methyl-2-oxopentanoate → CO2 + 4-Methyl-2-oxopentanoate  (cytosol)

21. Isoleucyl-tRNA synthetase
   ATP + L-Isoleucine + tRNA(Ile) → Diphosphate + AMP + L-Isoleucyl-tRNA(Ile)  (cytosol)
   Genes: Av_3774

Genes: Av_2035, Av_2757, Av_3533, Av_3966, Av_3967, Av_2987, Av_0133, Av_0023, Av_B0062, Av_1090, Av_2111, Av_3216, Av_2982, Av_4936, Av_3774